# Phosphatidylcholine/Phosphatidylethanolamine Biosynthesis PC(14:0/20:4(8Z,11Z,14Z,17Z)) | PE(14:0/20:4(8Z,11Z,14Z,17Z)) (SMP0100137, PW101164)

Organism: Caenorhabditis elegans
Category: Metabolite Pathway / Metabolic

## Summary
Phosphatidylcholines (PC) are a class of phospholipids that incorporate a phosphocholine headgroup into a diacylglycerol backbone. They are the most abundant phospholipid in eukaryotic cell membranes and has both structural and signalling roles. In eukaryotes, there exist two phosphatidylcholine biosynthesis pathways: the Kennedy pathway and the methylation pathway. The Kennedy pathway begins with the direct phosphorylation of free choline into phosphocholine followed by conversion into CDP-choline and subsequently phosphatidylcholine. It is the major synthesis route in animals. In the visualization, all enzymes that are dark green in colour are membrane-localized. The first reaction of the Kennedy pathway involves the cytosol-localized enzyme choline/ethanolamine kinase catalyzing the conversion of choline into phosphocholine. Second, choline-phosphate cytidylyltransferase, localized to the endoplasmic reticulum membrane, catalyzes the conversion of phosphocholine to CDP-choline. Last, choline/ethanolaminephosphotransferase catalyzes phosphatidylcholine biosynthesis from CDP-choline. It requires either magnesium or manganese ions as cofactors. A parallel Kennedy pathway forms phosphatidylethanolamine from ethanolamine. Phosphatidylethanolamines (PE) are a class of phospholipids that incorporate a phosphoric acid headgroup into a diacylglycerol backbone. They are the second most abundant phospholipid in eukaryotic cell membranes, and contrary to phosphatidylcholine, they are concentrated with phosphatidylserine in the cell membrane's inner leaflet. Phosphatidylethanolamine is also synthesized from phosphatidylserine at the mitochondrial inner membrane by phosphatidylserine decarboxylase. Phosphatidylserine, itself, is synthesized using a base-exchange reaction with phosphatidylcholine. This reaction is catalyzed by phosphatidylserine synthase which is located in the endoplasmic reticulum membrane.

## Steps
1. Ethanolamine + Adenosine triphosphate => Adenosine diphosphate + Hydrogen Ion + O-Phosphoethanolamine; catalyst: Putative choline kinase B3 (ckb-3); EC 2.7.1.82
2. Cytidine triphosphate + O-Phosphoethanolamine => CDP-Ethanolamine + Pyrophosphate; catalyst: Phosphocholine CYtidylylTransferase (pcyt-2.1); EC 2.7.7.14
3. CDP-Ethanolamine + DG(14:0/20:4(8Z,11Z,14Z,17Z)/0:0) => Cytidine monophosphate + PE(14:0/20:4(8Z,11Z,14Z,17Z)); catalyst: Choline/EthanolaminePhosphoTransferase (cept-1)
4. Transport: PE(14:0/20:4(8Z,11Z,14Z,17Z)) [Endoplasmic Reticulum Membrane] => PE(14:0/20:4(8Z,11Z,14Z,17Z)) [Mitochondrial Inner Membrane]
5. Transport: PS(14:0/20:4(8Z,11Z,14Z,17Z)) [Endoplasmic Reticulum Membrane] => PS(14:0/20:4(8Z,11Z,14Z,17Z)) [Mitochondrial Inner Membrane]
6. PS(14:0/20:4(8Z,11Z,14Z,17Z)) => Carbon dioxide + PE(14:0/20:4(8Z,11Z,14Z,17Z)); catalyst: Phosphatidylserine decarboxylase proenzyme, mitochondrial (psd-1)
7. Choline + Adenosine triphosphate => Adenosine diphosphate + Phosphorylcholine; catalyst: Putative choline kinase B3 (ckb-3)
8. Cytidine triphosphate + Phosphorylcholine => CDP-Choline + Pyrophosphate; catalyst: Putative choline-phosphate cytidylyltransferase (pcyt-1); EC 2.7.7.15
9. DG(14:0/20:4(8Z,11Z,14Z,17Z)/0:0) + CDP-Choline => Cytidine monophosphate + Hydrogen Ion + PC(14:0/20:4(8Z,11Z,14Z,17Z)); catalyst: Choline/EthanolaminePhosphoTransferase (cept-1)
10. L-Serine + PC(14:0/20:4(8Z,11Z,14Z,17Z)) => PS(14:0/20:4(8Z,11Z,14Z,17Z)) + Choline; catalyst: PhosphatidylSerine SYnthase (pssy-1); EC 2.7.8.-

## Proteins
PhosphatidylSerine SYnthase (pssy-1, Q09643); Phosphocholine CYtidylylTransferase (pcyt-2.1, X5LPX5); Putative choline-phosphate cytidylyltransferase (pcyt-1, P49583); Phosphatidylserine decarboxylase proenzyme, mitochondrial (psd-1, Q10949); Choline/EthanolaminePhosphoTransferase (cept-1, G5EC09); Putative choline kinase B3 (ckb-3, P46560)

## Metabolites
Adenosine diphosphate; Adenosine triphosphate; CDP-Choline; CDP-Ethanolamine; Carbon dioxide; Choline; Cytidine monophosphate; Cytidine triphosphate; DG(14:0/20:4(8Z,11Z,14Z,17Z)/0:0); Ethanolamine; Hydrogen Ion; L-Serine; O-Phosphoethanolamine; PC(14:0/20:4(8Z,11Z,14Z,17Z)); PE(14:0/20:4(8Z,11Z,14Z,17Z)); PS(14:0/20:4(8Z,11Z,14Z,17Z)); Phosphorylcholine; Pyrophosphate

## References
PMID 28978773, PMID 26121959, PMID 9851916, PMID 12758145